AGORA2 Bacillus cereus BAG2O 2: Phenylalanine metabolism
Organism: Bacillus cereus BAG2O 2
18 reactions and 40 genes.

1. 3-deoxy-D-arabino-heptulosonate 7-phosphate synthetase (DDPA), EC 4.1.2.15
   D-Erythrose 4-phosphate + H2O + Phosphoenolpyruvate => 2-Dehydro-3-deoxy-D-arabino-heptonate 7-phosphate + phosphate  (cytosol)
   Genes: (ICQ_RS22165 or ICQ_RS13740) and unknown genes

2. 3-dehydroquinate synthase (DHQS), EC 4.2.3.4
   2-Dehydro-3-deoxy-D-arabino-heptonate 7-phosphate => 3-Dehydroquinate + phosphate  (cytosol)
   Genes: WP_000427689.1 or ICQ_RS06770

3. 3-dehydroquinate dehydratase, irreversible (DHQTi), EC 4.2.1.10
   3-Dehydroquinate => 3-Dehydroshikimate + H2O  (cytosol)
   Genes: ICQ_RS19865 or WP_000735144.1

4. 3-Dehydroshikimate hydro-lyase (DHSKDH), EC 4.2.1.118
   3-Dehydroshikimate => Protocatechuate + H2O  (cytosol)
   Genes: WP_000877704.1

5. shikimate dehydrogenase (SHK3Dr), EC 1.1.1.25
   3-Dehydroshikimate + H+ + NADPH <=> NADP+ + Shikimate  (cytosol)
   Genes: ICQ_RS20535 or WP_000812080.1

6. shikimate kinase (SHKK), EC 2.7.1.71
   ATP + Shikimate => ADP + H+ + Shikimate 5-phosphate  (cytosol)
   Genes: 1053177.3.4105_1.peg

7. 3-phosphoshikimate 1-carboxyvinyltransferase (PSCVT), EC 2.5.1.19
   Phosphoenolpyruvate + Shikimate 5-phosphate <=> 5-O-(1-Carboxyvinyl)-3-phosphoshikimate + phosphate  (cytosol)
   Genes: 1053177.3.2800_6.peg

8. chorismate synthase (CHORS), EC 4.2.3.5
   5-O-(1-Carboxyvinyl)-3-phosphoshikimate => chorismate + phosphate  (cytosol)
   Genes: 1053177.3.1354_9.peg or 1053177.3.2803_9.peg

9. chorismate mutase (CHORM), EC 5.4.99.5
   chorismate => Prephenate  (cytosol)
   Genes: 1053177.3.2804_10.peg or 1053177.3.4537_10.peg

10. L-arogenate aminotransferase (LAGAT)
   L-Arogenate + 2-Oxoglutarate <=> L-glutamate + Prephenate  (cytosol)
   Genes: WP_000537093.1 or ICQ_RS05970

11. Phenylalanine Transaminase (PHETA1), EC 2.6.1.1, 2.6.1.42, 2.6.1.5, 2.6.1.57, 2.6.1.58, 2.6.1.9
   2-Oxoglutarate + L-phenylalanine <=> L-glutamate + keto-phenylpyruvate  (cytosol)
   Genes: 1053177.3.1356_17_20.peg or 1053177.3.1356_17_20.peg or 1053177.3.1384_16_21.peg or 1053177.3.1384_16_21.peg or 1053177.3.1780_21.peg or 1053177.3.2417_21.peg or 1053177.3.2445_21.peg or 1053177.3.2515_21.peg or 1053177.3.2516_21.peg or 1053177.3.2584_21.peg or 1053177.3.2802_17_20.peg or 1053177.3.2802_17_20.peg or 1053177.3.2906_21.peg or 1053177.3.3602_21.peg or 1053177.3.4747_21.peg or 1053177.3.4752_21.peg

12. D-Phenylalanine:2-oxoglutarate aminotransferase (PHEAT)
   2-Oxoglutarate + D-Phenylalanine <=> D-Glutamate + keto-phenylpyruvate  (cytosol)
   Genes: WP_000648382.1 or WP_002040014.1

13. Phenylpyruvate:Oxygen Oxidoreductase (Hydroxylating, Decarboxylating) (PPOR), EC 1.13.11.27
   O2 + keto-phenylpyruvate => 2-Hydroxyphenylacetate + CO2  (cytosol)
   Genes: (WP_000810910.1 or ICQ_RS00715) or (ICQ_RS00715 or WP_000810910.1)

14. L-arogenate:2-oxoglutarate aminotransferase (LARGNAT), EC 2.6.1.57
   L-Arogenate + Oxaloacetate <=> L-aspartate + Prephenate  (cytosol)
   Genes: 1053177.3.1356_17_20.peg or 1053177.3.1356_17_20.peg or 1053177.3.1384_16_21.peg or 1053177.3.1384_16_21.peg or 1053177.3.1780_21.peg or 1053177.3.2417_21.peg or 1053177.3.2445_21.peg or 1053177.3.2515_21.peg or 1053177.3.2516_21.peg or 1053177.3.2584_21.peg or 1053177.3.2802_17_20.peg or 1053177.3.2802_17_20.peg or 1053177.3.2906_21.peg or 1053177.3.3602_21.peg or 1053177.3.4747_21.peg or 1053177.3.4752_21.peg

15. prephenate dehydratase (PPNDH), EC 4.2.1.51
   H+ + Prephenate => CO2 + H2O + keto-phenylpyruvate  (cytosol)
   Genes: 1053177.3.4305_13.peg

16. 3,4-dihydroxy-L-phenylalanine:oxygen oxidoreductase (deaminating) (DHLPHEOR)
   2 L-dopa <=> 2 3-(4-hydroxyphenyl)pyruvate + 2 Ammonium  (cytosol)
   Genes: WP_000495238.1

17. HMR_6802, EC 2.1.1.-
   N-methyltyraminium + S-Adenosyl-L-methionine => Hordenine + S-Adenosyl-L-homocysteine + H+  (cytosol)
   Genes: WP_000428841.1 or ICQ_RS05210

18. L-Phenylalanine ammonia-lyase (PhAL)
   L-phenylalanine <=> trans-Cinnamate + Ammonium  (cytosol)
   Genes: WP_000631856.1 or ICQ_RS16875

Genes: 1053177.3.2804_10.peg, 1053177.3.4537_10.peg, 1053177.3.1354_9.peg, 1053177.3.2803_9.peg, ICQ_RS22165, ICQ_RS13740, WP_000495238.1, WP_000427689.1, ICQ_RS06770, ICQ_RS19865, WP_000735144.1, WP_000877704.1, WP_000428841.1, ICQ_RS05210, WP_000537093.1, ICQ_RS05970, 1053177.3.1356_17_20.peg, 1053177.3.1384_16_21.peg, 1053177.3.1780_21.peg, 1053177.3.2417_21.peg, 1053177.3.2445_21.peg, 1053177.3.2515_21.peg, 1053177.3.2516_21.peg, 1053177.3.2584_21.peg, 1053177.3.2802_17_20.peg, 1053177.3.2906_21.peg, 1053177.3.3602_21.peg, 1053177.3.4747_21.peg, 1053177.3.4752_21.peg, WP_000648382.1, WP_002040014.1, 1053177.3.4305_13.peg, WP_000810910.1, ICQ_RS00715, 1053177.3.2800_6.peg, WP_000631856.1, ICQ_RS16875, ICQ_RS20535, WP_000812080.1, 1053177.3.4105_1.peg